One subsystem of Lactobacillus brevis strain 47f (Tjmoutinho/Lactobacillus), a genome-scale metabolic model of Levilactobacillus brevis: 3 reactions and 1 gene.
The model file names no subsystems; reactions are grouped by the subsystem or pathway that their identifiers have in BiGG, VMH, KEGG or MetaCyc, so a group may be only a fragment of its pathway.

- NAD + 3-Hydroxy-OPC8-CoA <-> NADH + H+ + 3-Oxo-OPC8-CoA in the cytosol. rxn07680 (EC 1.1.1.211, 1.1.1.35), encoded by 1580__SBML_DOT:SBML_DOT__peg_._937.
- NAD + 3-Hydroxy-OPC4-CoA <-> NADH + H+ + 3-Oxo-OPC4-CoA in the cytosol. rxn07688 (EC 1.1.1.211, 1.1.1.35), encoded by 1580__SBML_DOT:SBML_DOT__peg_._937.
- NAD + 3-Hydroxy-OPC6-CoA <-> NADH + H+ + 3-Oxo-OPC6-CoA in the cytosol. rxn07684 (EC 1.1.1.211, 1.1.1.35), encoded by 1580__SBML_DOT:SBML_DOT__peg_._937.

Subsystem: alpha-Linolenic acid metabolism